Pathway: Nucleotide metabolism - Halomonas profundus
KEGG pathway hpro01232
Organism: Halomonas profundus (Prokaryotes > Bacteria > other Gammaproteobacteria > Halomonas)
The steps and any description are KEGG's general ones. This genome's genes are matched to them by orthology.
Class: Pathway map

## Deoxyribonucleotide biosynthesis, ADP/GDP/CDP/UDP => dATP/dGTP/dCTP/dUTP (module M00053, complete in this genome)
Step 1: ADP => dADP. dADP + Thioredoxin disulfide + H2O <=> Thioredoxin + ADP (R02017, EC 1.17.4.1). Catalysed by ribonucleoside-diphosphate reductase alpha chain: LMS44_00685, nrdE (LMS44_09070); ribonucleoside-diphosphate reductase beta chain: nrdF (LMS44_09075).
Step 2: dADP <=> dATP. ATP + dADP <=> ADP + dATP (R01137, EC 2.7.4.6). Catalysed by nucleoside-diphosphate kinase: ndk (LMS44_03070).
Step 3: New starting compound: GDP => dGDP. dGDP + Thioredoxin disulfide + H2O <=> GDP + Thioredoxin (R02019, EC 1.17.4.1). Catalysed by ribonucleoside-diphosphate reductase alpha chain: LMS44_00685, nrdE; ribonucleoside-diphosphate reductase beta chain: nrdF.
Step 4: dGDP <=> dGTP. ATP + dGDP <=> ADP + dGTP (R01857, EC 2.7.4.6). Catalysed by nucleoside-diphosphate kinase: ndk.
Step 5: New starting compound: CDP => dCDP. dCDP + Thioredoxin disulfide + H2O <=> Thioredoxin + CDP (R02024, EC 1.17.4.1). Catalysed by ribonucleoside-diphosphate reductase alpha chain: LMS44_00685, nrdE; ribonucleoside-diphosphate reductase beta chain: nrdF.
Step 6: dCDP <=> dCTP. ATP + dCDP <=> ADP + dCTP (R02326, EC 2.7.4.6). Catalysed by nucleoside-diphosphate kinase: ndk.
Step 7: New starting compound: UDP <=> dUDP. dUDP + Thioredoxin disulfide + H2O <=> Thioredoxin + UDP (R02018, EC 1.17.4.1). Catalysed by ribonucleoside-diphosphate reductase alpha chain: LMS44_00685, nrdE; ribonucleoside-diphosphate reductase beta chain: nrdF.
Step 8: dUDP <=> dUTP. ATP + dUDP <=> ADP + dUTP (R02331, EC 2.7.4.6). Catalysed by nucleoside-diphosphate kinase: ndk.

## Pyrimidine deoxyribonucleotide biosynthesis, UDP => dTTP (module M00938, complete in this genome)
Step 1: UDP <=> dUDP. Reaction R02018 (LMS44_00685, nrdE, nrdF), as in step 7 of module M00053.
Step 2: dUDP <=> dUTP. Reaction R02331 (ndk), as in step 8 of module M00053.
Step 3: dUTP => dUMP. dUTP + H2O <=> dUMP + Diphosphate (R02100, EC 3.6.1.23). Catalysed by dUTP diphosphatase: dut (LMS44_02280).
Step 4: dUMP => dTMP. dUMP + 5,10-Methylenetetrahydrofolate <=> Dihydrofolate + dTMP (R02101, EC 2.1.1.45). Catalysed by thymidylate synthase: LMS44_07435, LMS44_08205.
Step 5: dTMP => dTDP. ATP + dTMP <=> ADP + dTDP (R02094, EC 2.7.4.9). Catalysed by dTMP kinase: tmk (LMS44_08995).
Step 6: dTDP <=> dTTP. ATP + dTDP <=> ADP + dTTP (R02093, EC 2.7.4.6). Catalysed by nucleoside-diphosphate kinase: ndk.

## Guanine ribonucleotide biosynthesis, IMP => GDP,GTP (module M00050, complete in this genome)
Step 1: IMP => Xanthosine 5'-phosphate. IMP + NAD+ + H2O <=> Xanthosine 5'-phosphate + NADH + H+ (R01130, EC 1.1.1.205). Catalysed by IMP dehydrogenase: guaB (LMS44_03795).
Step 2: Xanthosine 5'-phosphate => GMP. ATP + Xanthosine 5'-phosphate + Ammonia <=> AMP + Diphosphate + GMP (R01230, EC 6.3.5.2). Catalysed by GMP synthase (glutamine-hydrolysing): guaA (LMS44_03800), LMS44_05305. Alternatively: ATP + Xanthosine 5'-phosphate + L-Glutamine + H2O <=> AMP + Diphosphate + GMP + L-Glutamate (R01231, EC 6.3.5.2). Catalysed by GMP synthase (glutamine-hydrolysing): guaA, LMS44_05305.
Step 3: GMP <=> GDP. ATP + GMP <=> ADP + GDP (R00332, EC 2.7.4.8). Catalysed by guanylate kinase: gmk (LMS44_23575).
Step 4: GDP <=> GTP. ATP + GDP <=> ADP + GTP (R00330, EC 2.7.4.6). Catalysed by nucleoside-diphosphate kinase: ndk.

## Pyrimidine ribonucleotide biosynthesis, UMP => UDP/UTP,CDP/CTP (module M00052, complete in this genome)
Step 1: UMP <=> UDP. ATP + UMP <=> ADP + UDP (R00158, EC 2.7.4.22). Catalysed by uridylate kinase: pyrH (LMS44_02385).
Step 2: UDP <=> UTP. ATP + UDP <=> ADP + UTP (R00156, EC 2.7.4.6). Catalysed by nucleoside-diphosphate kinase: ndk.
Step 3: UTP => CTP. ATP + UTP + Ammonia <=> ADP + Orthophosphate + CTP (R00571, EC 6.3.4.2). Catalysed by CTP synthase: LMS44_03490. Alternatively: ATP + UTP + L-Glutamine + H2O <=> ADP + Orthophosphate + CTP + L-Glutamate (R00573, EC 6.3.4.2). Catalysed by CTP synthase: LMS44_03490.
Step 4: CTP <=> CDP. ATP + CDP <=> ADP + CTP (R00570, EC 2.7.4.6). Catalysed by nucleoside-diphosphate kinase: ndk.

## Adenine ribonucleotide degradation, AMP => Urate (module M00958, complete in this genome)
Step 1: AMP => IMP. Reaction R00181. No gene is listed for this step.
Step 2: IMP => Inosine. IMP + H2O <=> Inosine + Orthophosphate (R01126, EC 3.1.3.5, 3.1.3.-). Catalysed by 5'/3'-nucleotidase: surE (LMS44_16775); GMP/IMP 5'-nucleotidase: yrfG (LMS44_07230).
Step 3: From the substrate of step 1: AMP => Adenosine. AMP + H2O <=> Adenosine + Orthophosphate (R00183, EC 3.1.3.5). Catalysed by 5'/3'-nucleotidase: surE.
Step 4: Adenosine => Inosine. Adenosine + H2O <=> Inosine + Ammonia (R01560, EC 3.5.4.4). Catalysed by purine-nucleoside/S-methyl-5'-thioadenosine phosphorylase / adenosine deaminase: pgeF (LMS44_18585).
Step 5: Inosine <=> Hypoxanthine. Inosine + Orthophosphate <=> Hypoxanthine + alpha-D-Ribose 1-phosphate (R01863, EC 2.4.2.1). Catalysed by purine-nucleoside phosphorylase: deoD (LMS44_05485); purine-nucleoside/S-methyl-5'-thioadenosine phosphorylase / adenosine deaminase: pgeF.
Step 6: Hypoxanthine => Xanthine. Hypoxanthine + NAD+ + H2O <=> Xanthine + NADH + H+ (R01768, EC 1.17.1.4). Catalysed by xanthine dehydrogenase YagR molybdenum-binding subunit: LMS44_22540; xanthine dehydrogenase YagS FAD-binding subunit: LMS44_22545; xanthine dehydrogenase small subunit: xdhA (LMS44_12205); xanthine dehydrogenase large subunit: xdhB (LMS44_12210); xanthine dehydrogenase YagT iron-sulfur-binding subunit: LMS44_22550.
Step 7: Xanthine => Urate. Xanthine + NAD+ + H2O <=> Urate + NADH + H+ (R02103, EC 1.17.1.4). Catalysed by xanthine dehydrogenase YagR molybdenum-binding subunit: LMS44_22540; xanthine dehydrogenase YagS FAD-binding subunit: LMS44_22545; xanthine dehydrogenase small subunit: xdhA; xanthine dehydrogenase large subunit: xdhB; xanthine dehydrogenase YagT iron-sulfur-binding subunit: LMS44_22550.

## Adenine ribonucleotide biosynthesis, IMP => ADP,ATP (module M00049, complete in this genome)
Step 1: IMP => N6-(1,2-Dicarboxyethyl)-AMP. GTP + IMP + L-Aspartate <=> GDP + Orthophosphate + N6-(1,2-Dicarboxyethyl)-AMP (R01135, EC 6.3.4.4). Catalysed by adenylosuccinate synthase: LMS44_08460.
Step 2: N6-(1,2-Dicarboxyethyl)-AMP => AMP. N6-(1,2-Dicarboxyethyl)-AMP <=> Fumarate + AMP (R01083, EC 4.3.2.2). Catalysed by adenylosuccinate lyase: purB (LMS44_06600).
Step 3: AMP <=> ADP. ATP + AMP <=> 2 ADP (R00127, EC 2.7.4.3). Catalysed by adenylate kinase: adk (LMS44_17615).
Step 4: ADP <=> ATP. ATP + NDP <=> ADP + Nucleoside triphosphate (R00331, EC 2.7.4.6). Catalysed by nucleoside-diphosphate kinase: ndk.

## Guanine ribonucleotide degradation, GMP => Urate (module M00959, complete in this genome)
Step 1: GMP => Guanosine. GMP + H2O <=> Guanosine + Orthophosphate (R01227, EC 3.1.3.5, 3.1.3.-). Catalysed by 5'/3'-nucleotidase: surE; GMP/IMP 5'-nucleotidase: yrfG.
Step 2: Guanosine <=> Guanine. Guanosine + Orthophosphate <=> Guanine + alpha-D-Ribose 1-phosphate (R02147, EC 2.4.2.1). Catalysed by purine-nucleoside phosphorylase: deoD; purine-nucleoside/S-methyl-5'-thioadenosine phosphorylase / adenosine deaminase: pgeF.
Step 3: Guanine => Xanthine. Guanine + H2O <=> Xanthine + Ammonia (R01676, EC 3.5.4.3). Catalysed by guanine deaminase: guaD (LMS44_12220).
Step 4: Xanthine => Urate. Reaction R02103 (LMS44_22540, LMS44_22545, xdhA, xdhB, LMS44_22550), as in step 7 of module M00958.

## Further reactions
  AMP => Adenine. AMP + H2O <=> Adenine + D-Ribose 5-phosphate (R00182, EC 3.2.2.4). Catalysed by pyrimidine/purine-5'-nucleotide nucleosidase: ppnN (LMS44_10995).
  Adenine <=> AMP. AMP + Diphosphate <=> Adenine + 5-Phospho-alpha-D-ribose 1-diphosphate (R00190, EC 2.4.2.7). Catalysed by adenine phosphoribosyltransferase: LMS44_12465.
  Adenine => Hypoxanthine. Adenine + H2O <=> Hypoxanthine + Ammonia (R01244, EC 3.5.4.2). Catalysed by adenine deaminase: LMS44_12250.
  Hypoxanthine => IMP. IMP + Diphosphate <=> Hypoxanthine + 5-Phospho-alpha-D-ribose 1-diphosphate (R01132, EC 2.4.2.8). Catalysed by hypoxanthine phosphoribosyltransferase: LMS44_12390.
  dGTP => Deoxyguanosine. dGTP + H2O <=> Deoxyguanosine + Triphosphate (R01856, EC 3.1.5.1). Catalysed by dGTPase: LMS44_00235.
  dGMP => Deoxyguanosine. dGMP + H2O <=> Deoxyguanosine + Orthophosphate (R01968, EC 3.1.3.5). Catalysed by 5'/3'-nucleotidase: surE.
  Deoxyguanosine <=> Guanine. Deoxyguanosine + Orthophosphate <=> Guanine + 2-Deoxy-D-ribose 1-phosphate (R01969, EC 2.4.2.1). Catalysed by purine-nucleoside phosphorylase: deoD.
  Guanine => GMP. GMP + Diphosphate <=> Guanine + 5-Phospho-alpha-D-ribose 1-diphosphate (R01229, EC 2.4.2.22, 2.4.2.8). Catalysed by hypoxanthine phosphoribosyltransferase: LMS44_12390; xanthine phosphoribosyltransferase: gpt (LMS44_12460).
  dGMP <=> dGDP. ATP + dGMP <=> ADP + dGDP (R02090, EC 2.7.4.8). Catalysed by guanylate kinase: gmk.
  CMP => Cytosine. CMP + H2O <=> Cytosine + D-Ribose 5-phosphate (R00510, EC 3.2.2.10). Catalysed by pyrimidine/purine-5'-nucleotide nucleosidase: ppnN.
  Cytosine => Uracil. Cytosine + H2O <=> Uracil + Ammonia (R00974, EC 3.5.4.1). Catalysed by cytosine/creatinine deaminase: codA (LMS44_19775).
  Uracil => UMP. UMP + Diphosphate <=> Uracil + 5-Phospho-alpha-D-ribose 1-diphosphate (R00966, EC 2.4.2.9). Catalysed by uracil phosphoribosyltransferase: upp (LMS44_12450).
  UMP => Uridine. UMP + H2O <=> Uridine + Orthophosphate (R00963, EC 3.1.3.5). Catalysed by 5'/3'-nucleotidase: surE.
  UMP => Uracil. UMP + H2O <=> Uracil + D-Ribose 5-phosphate (R12955, EC 3.2.2.10). Catalysed by pyrimidine/purine-5'-nucleotide nucleosidase: ppnN.
  CMP => Cytidine. CMP + H2O <=> Cytidine + Orthophosphate (R00511, EC 3.1.3.5). Catalysed by 5'/3'-nucleotidase: surE.
  CMP <=> CDP. ATP + CMP <=> ADP + CDP (R00512, EC 2.7.4.25). Catalysed by CMP/dCMP kinase: cmk (LMS44_10280).
  Cytidine => Uridine. Cytidine + H2O <=> Uridine + Ammonia (R01878, EC 3.5.4.5). Catalysed by cytidine deaminase: cdd (LMS44_05480).
  dUMP => dUDP. ATP + dUMP <=> ADP + dUDP (R02098, EC 2.7.4.9). Catalysed by dTMP kinase: tmk.
  dUMP => Deoxyuridine. dUMP + H2O <=> Deoxyuridine + Orthophosphate (R02102, EC 3.1.3.5). Catalysed by 5'/3'-nucleotidase: surE.
  dCMP => Deoxycytidine. dCMP + H2O <=> Deoxycytidine + Orthophosphate (R01664, EC 3.1.3.5). Catalysed by 5'/3'-nucleotidase: surE.
  dCMP <=> dCDP. ATP + dCMP <=> ADP + dCDP (R01665, EC 2.7.4.25). Catalysed by CMP/dCMP kinase: cmk.
  Deoxycytidine => Deoxyuridine. Deoxycytidine + H2O <=> Deoxyuridine + Ammonia (R02485, EC 3.5.4.5). Catalysed by cytidine deaminase: cdd.
  dCTP => dUTP. dCTP + H2O <=> dUTP + Ammonia (R02325, EC 3.5.4.13). Catalysed by dCTP deaminase: dcd (LMS44_12545).
  dTMP => Thymidine. dTMP + H2O <=> Thymidine + Orthophosphate (R01569, EC 3.1.3.5). Catalysed by 5'/3'-nucleotidase: surE.
  dTMP => Thymine. dTMP + H2O <=> Thymine + 2-Deoxy-D-ribose 1-phosphate (R12956, EC 3.2.2.10). Catalysed by pyrimidine/purine-5'-nucleotide nucleosidase: ppnN.
  Thymidine <=> Thymine. Thymidine + Orthophosphate <=> Thymine + 2-Deoxy-D-ribose 1-phosphate (R01570, EC 2.4.2.4). Catalysed by thymidine phosphorylase: deoA (LMS44_05495).
  dTTP => dTMP. dTTP + H2O <=> dTMP + Diphosphate (R11323, EC 3.6.1.9). Catalysed by nucleoside triphosphate diphosphatase: mazG (LMS44_09225).
  Adenosine <=> Adenine. Adenosine + Orthophosphate <=> Adenine + alpha-D-Ribose 1-phosphate (R01561, EC 2.4.2.1). Catalysed by purine-nucleoside phosphorylase: deoD; purine-nucleoside/S-methyl-5'-thioadenosine phosphorylase / adenosine deaminase: pgeF.
  Xanthine => Xanthosine 5'-phosphate. Xanthosine 5'-phosphate + Diphosphate <=> Xanthine + 5-Phospho-alpha-D-ribose 1-diphosphate (R02142, EC 2.4.2.22, 2.4.2.8). Catalysed by hypoxanthine phosphoribosyltransferase: LMS44_12390; xanthine phosphoribosyltransferase: gpt.
  Xanthosine 5'-phosphate => Xanthosine. Xanthosine 5'-phosphate + H2O <=> Xanthosine + Orthophosphate (R02719, EC 3.1.3.5). Catalysed by 5'/3'-nucleotidase: surE.
  Xanthosine <=> Xanthine. Xanthosine + Orthophosphate <=> Xanthine + alpha-D-Ribose 1-phosphate (R02297, EC 2.4.2.1). Catalysed by purine-nucleoside phosphorylase: deoD.
  ATP => AMP. ATP + H2O <=> AMP + Diphosphate (R00087, EC 3.6.1.9). Catalysed by nucleoside triphosphate diphosphatase: mazG.
  GTP => GMP. GTP + H2O <=> GMP + Diphosphate (R00426, EC 3.6.1.9). Catalysed by nucleoside triphosphate diphosphatase: mazG.
  UTP => UMP. UTP + H2O <=> UMP + Diphosphate (R00662, EC 3.6.1.9). Catalysed by nucleoside triphosphate diphosphatase: mazG.
  CTP => CMP. CTP + H2O <=> CMP + Diphosphate (R00515, EC 3.6.1.9). Catalysed by nucleoside triphosphate diphosphatase: mazG.
  XTP => Xanthosine 5'-phosphate. XTP + H2O <=> Xanthosine 5'-phosphate + Diphosphate (R02720, EC 3.6.1.66). Catalysed by XTP/dITP diphosphohydrolase: rdgB (LMS44_23895).
  dIDP <=> dITP. ATP + dIDP <=> ADP + dITP (R03530, EC 2.7.4.6). Catalysed by nucleoside-diphosphate kinase: ndk.
  dITP => 2'-Deoxyinosine 5'-phosphate. dITP + H2O <=> 2'-Deoxyinosine 5'-phosphate + Diphosphate (R03531, EC 3.6.1.66). Catalysed by XTP/dITP diphosphohydrolase: rdgB.
  2'-Deoxyinosine 5'-phosphate => Deoxyinosine. 2'-Deoxyinosine 5'-phosphate + H2O <=> Deoxyinosine + Orthophosphate (R12958, EC 3.1.3.5). Catalysed by 5'/3'-nucleotidase: surE.
  Deoxyinosine <=> Hypoxanthine. Deoxyinosine + Orthophosphate <=> Hypoxanthine + 2-Deoxy-D-ribose 1-phosphate (R02748, EC 2.4.2.1). Catalysed by purine-nucleoside phosphorylase: deoD.
  IDP <=> ITP. ATP + IDP <=> ADP + ITP (R00722, EC 2.7.4.6). Catalysed by nucleoside-diphosphate kinase: ndk.
  dAMP <=> dADP. ATP + dAMP <=> ADP + dADP (R01547, EC 2.7.4.3). Catalysed by adenylate kinase: adk.
  dAMP => Deoxyadenosine. dAMP + H2O <=> Deoxyadenosine + Orthophosphate (R02088, EC 3.1.3.5). Catalysed by 5'/3'-nucleotidase: surE.
  Deoxyadenosine <=> Adenine. Deoxyadenosine + Orthophosphate <=> Adenine + 2-Deoxy-D-ribose 1-phosphate (R02557, EC 2.4.2.1). Catalysed by purine-nucleoside phosphorylase: deoD.

## Modules complete in this genome
  Adenine ribonucleotide biosynthesis, IMP => ADP,ATP (M00049)
  Guanine ribonucleotide biosynthesis, IMP => GDP,GTP (M00050)
  Pyrimidine ribonucleotide biosynthesis, UMP => UDP/UTP,CDP/CTP (M00052)
  Deoxyribonucleotide biosynthesis, ADP/GDP/CDP/UDP => dATP/dGTP/dCTP/dUTP (M00053)
  Pyrimidine deoxyribonucleotide biosynthesis, UDP => dTTP (M00938)
  Guanine ribonucleotide degradation, GMP => Urate (M00959)
  Adenine ribonucleotide degradation, AMP => Urate (M00958)
